consensus_com (YunliEricHsieh/IMIC): Reactions with no subsystem (part 164 of 167)
Organism: an organism or community that the file does not name
47517 reactions and 12005 genes.

- H2O + MNXM728711 => MNXM733097 in the cytosol_4. MNXR152628_c4_r, encoded by HLX46_RS01000 or HLX46_RS01005 or HLX46_RS01010 or HLX46_RS01045 or HLX46_RS08715 or HLX46_RS11560 and HLX46_RS01045 or HLX46_RS01920.
- MNXM728731 => H2O + MNXM733433 in the cytosol_4. MNXR152619_c4, encoded by HLX46_RS01000 or HLX46_RS01005 or HLX46_RS01010 or HLX46_RS01045 or HLX46_RS08715 or HLX46_RS11560 and HLX46_RS01045 or HLX46_RS01920.
- H2O + MNXM733433 => MNXM728731 in the cytosol_4. MNXR152619_c4_r, encoded by HLX46_RS01000 or HLX46_RS01005 or HLX46_RS01010 or HLX46_RS01045 or HLX46_RS08715 or HLX46_RS11560 and HLX46_RS01045 or HLX46_RS01920.
- MNXM725897 => H2O + MNXM728591 in the cytosol_4. MNXR152642_c4, encoded by HLX46_RS01000 or HLX46_RS01005 or HLX46_RS01010 or HLX46_RS01045 or HLX46_RS08715 or HLX46_RS11560 and HLX46_RS01045 or HLX46_RS01920.
- MNXM728567 => H2O + MNXM728724 in the cytosol_4. MNXR152626_c4, encoded by HLX46_RS01000 or HLX46_RS01005 or HLX46_RS01010 or HLX46_RS01045 or HLX46_RS08715 or HLX46_RS11560 and HLX46_RS01045 or HLX46_RS01920.
- H2O + MNXM728724 => MNXM728567 in the cytosol_4. MNXR152626_c4_r, encoded by HLX46_RS01000 or HLX46_RS01005 or HLX46_RS01010 or HLX46_RS01045 or HLX46_RS08715 or HLX46_RS11560 and HLX46_RS01045 or HLX46_RS01920.
- MNXM729189 => H2O + MNXM728530 in the cytosol_4. MNXR147748_c4, encoded by HLX46_RS11430.
- H2O + MNXM728530 => MNXM729189 in the cytosol_4. MNXR147748_c4_r, encoded by HLX46_RS11430.
- MNXM731619 => H2O + MNXM46924 in the cytosol_4. MNXR148062_c4, encoded by HLX46_RS11430.
- H2O + MNXM46924 => MNXM731619 in the cytosol_4. MNXR148062_c4_r, encoded by HLX46_RS11430.
- MNXM3 + MNXM93335 => MNXM40333 + MNXM93334 in the cytosol_4. MNXR135312_c4, encoded by HLX46_RS08110.
- MNXM3 + MNXM729132 => MNXM11 + MNXM732889 in the cytosol_4. MNXR145439_c4, encoded by HLX46_RS13250.
- MNXM91491 + MNXM732889 => 2 MNXM1 + MNXM728294 + MNXM741254 in the cytosol_4. MNXR150070_c4, encoded by HLX46_RS13250.
- MNXM1106940 => H2O + MNXM731119 in the cytosol_4. MNXR191300_c4, encoded by HLX46_RS11430.
- H2O + MNXM731119 => MNXM1106940 in the cytosol_4. MNXR191300_c4_r, encoded by HLX46_RS11430.
- MNXM1106938 => H2O + MNXM731114 in the cytosol_4. MNXR191304_c4, encoded by HLX46_RS11430.
- H2O + MNXM731114 => MNXM1106938 in the cytosol_4. MNXR191304_c4_r, encoded by HLX46_RS11430.
- MNXM1106936 => H2O + MNXM731109 in the cytosol_4. MNXR191308_c4, encoded by HLX46_RS11430.
- H2O + MNXM731109 => MNXM1106936 in the cytosol_4. MNXR191308_c4_r, encoded by HLX46_RS11430.
- H2O + MNXM737888 => MNXM738112 in the cytosol_4. MNXR111672_c4, encoded by HLX46_RS11430.
- MNXM738112 => H2O + MNXM737888 in the cytosol_4. MNXR111672_c4_r, encoded by HLX46_RS11430.
- MNXM725905 => MNXM737240 in the cytosol_4. MNXR152719_c4, encoded by HLX46_RS01860.
- 5 H2O + MNXM737240 => 6 MNXM1137670 in the cytosol_4. MNXR136140_c4, encoded by HLX46_RS01860.
- MNXM737240 => MNXM725905 in the cytosol_4. MNXR152719_c4_r, encoded by HLX46_RS01860.
- MNXM3 + MNXM60 + MNXM90987 => MNXM1 + MNXM9 + MNXM40333 + MNXM732402 in the cytosol_4. MNXR148205_c4, encoded by HLX46_RS01865 and HLX46_RS12365.
- MNXM11919 => MNXM101100 in the cytosol_4. MNXR137709_c4, no gene assigned.
- MNXM101100 => MNXM11919 in the cytosol_4. MNXR137709_c4_r, no gene assigned.
- H2O + MNXM1108242 => MNXM2712 + MNXM1108545 in the cytosol_4. MNXR150496_c4, encoded by HLX46_RS03625.
- MNXM2712 + MNXM1108545 => H2O + MNXM1108242 in the cytosol_4. MNXR150496_c4_r, encoded by HLX46_RS03625.
- MNXM735438 + MNXM9138 => MNXM1 + MNXM12995 in the cytosol_4. MNXR112571_c4, encoded by HLX46_RS12570.
- MNXM901 => MNXM1238 in the cytosol_4. MNXR105224_c4, encoded by HLX46_RS11635.
- MNXM1238 => MNXM901 in the cytosol_4. MNXR105224_c4_r, encoded by HLX46_RS11635.
- MNXM3 + MNXM56896 => MNXM40333 + MNXM92861 in the cytosol_4. MNXR106405_c4, encoded by HLX46_RS03445.
- MNXM735438 + MNXM731896 => MNXM1 + MNXM726701 in the cytosol_4. MNXR153135_c4, encoded by HLX46_RS13290.
- MNXM3 + MNXM1102163 => MNXM1 + MNXM40333 + MNXM731882 in the cytosol_4. MNXR190058_c4, encoded by HLX46_RS12765.
- MNXM2337 => MNXM1102166 in the cytosol_4. MNXR189210_c4, encoded by HLX46_RS13845.
- MNXM3 + MNXM1102166 => MNXM1 + MNXM40333 + MNXM731882 in the cytosol_4. MNXR190059_c4, encoded by HLX46_RS12765.
- MNXM1102166 => MNXM2337 in the cytosol_4. MNXR189210_c4_r, encoded by HLX46_RS13845.
- H2O + MNXM63489 => MNXM1107672 + MNXM3060 in the cytosol_4. MNXR192675_c4, encoded by HLX46_RS06530.
- MNXM1107672 + MNXM3060 => H2O + MNXM63489 in the cytosol_4. MNXR192675_c4_r, encoded by HLX46_RS06530.
- MNXM1107672 + MNXM90585 => H2O + MNXM734073 in the cytosol_4. MNXR152962_c4_r, encoded by HLX46_RS06530.
- H2O + MNXM734073 => MNXM1107672 + MNXM90585 in the cytosol_4. MNXR152962_c4, encoded by HLX46_RS06530.
- MNXM59271 + MNXM90585 => H2O + MNXM737949 in the cytosol_4. MNXR152964_c4_r, encoded by HLX46_RS06530.
- H2O + MNXM737949 => MNXM59271 + MNXM90585 in the cytosol_4. MNXR152964_c4, encoded by HLX46_RS06530.
- MNXM3 + MNXM732962 => MNXM1 + MNXM40333 + MNXM622 in the cytosol_4. MNXR153419_c4, encoded by HLX46_RS09705.
- MNXM1102164 => H2O + MNXM726867 in the cytosol_4. MNXR151619_c4, encoded by HLX46_RS13855.
- H2O + MNXM730139 => MNXM87122 in the cytosol_4. MNXR152203_c4, encoded by HLX46_RS07320 and HLX46_RS06130.
- MNXM87122 => H2O + MNXM730139 in the cytosol_4. MNXR152203_c4_r, encoded by HLX46_RS07320 and HLX46_RS06130.
- MNXM8 + MNXM696 => MNXM13 + MNXM10 + MNXM76 in the cytosol_4. MNXR106658_c4, encoded by HLX46_RS09075 and HLX46_RS14240.
- MNXM3 + MNXM731177 => MNXM1 + MNXM40333 + MNXM732594 in the cytosol_4. MNXR151239_c4_r, encoded by HLX46_RS07005.
- MNXM1102163 => H2O + MNXM726869 in the cytosol_6. MNXR151617_c6, no gene assigned.
- H2O + MNXM726869 => MNXM1 + MNXM1102165 in the cytosol_6. MNXR151682_c6, encoded by HLX48_RS14285.
- MNXM1091957 + 2 MNXM731967 => MNXM1 + MNXM1091681 + 2 MNXM5750 in the cytosol_6. MNXR154016_c6, encoded by HLX48_RS01765.
- MNXM5750 + MNXM731954 => MNXM1108006 + MNXM11551 in the cytosol_6. MNXR138199_c6, encoded by HLX48_RS07400.
- MNXM1108006 + MNXM11551 => MNXM5750 + MNXM731954 in the cytosol_6. MNXR138199_c6_r, encoded by HLX48_RS07400.
- MNXM736064 => MNXM1091957 in the cytosol_6. MNXR154019_c6, encoded by HLX48_RS01760.
- MNXM1091957 => MNXM736064 in the cytosol_6. MNXR154019_c6_r, encoded by HLX48_RS01760.
- MNXM736064 => MNXM2813 in the cytosol_6. MNXR108081_c6, encoded by HLX48_RS01760.
- MNXM2813 => MNXM736064 in the cytosol_6. MNXR108081_c6_r, encoded by HLX48_RS01760.
- MNXM734 => H2O + MNXM732866 in the cytosol_6. MNXR97358_c6, encoded by HLX48_RS08690 or HLX48_RS13590.
- H2O + 4 MNXM554 => 4 MNXM729302 + MNXM547 in the cytosol_6. MNXR100658_c6, encoded by HLX48_RS06955.
- MNXM547 => H2O + MNXM414 in the cytosol_6. MNXR105139_c6, encoded by HLX48_RS06950.
- MNXM741109 => H2O + MNXM1706 in the cytosol_6. MNXR100827_c6, encoded by HLX48_RS00845 and HLX48_RS00850.
- H2O + MNXM1706 => MNXM730929 in the cytosol_6. MNXR100826_c6, encoded by HLX48_RS00845 and HLX48_RS00850.
- MNXM730929 => MNXM741109 in the cytosol_6. MNXR113536_c6, encoded by HLX48_RS00845 and HLX48_RS00850.
- MNXM741109 => MNXM730929 in the cytosol_6. MNXR113536_c6_r, encoded by HLX48_RS00845 and HLX48_RS00850.
- MNXM730929 => H2O + MNXM1706 in the cytosol_6. MNXR100826_c6_r, encoded by HLX48_RS00845 and HLX48_RS00850.
- H2O + MNXM1706 => MNXM741109 in the cytosol_6. MNXR100827_c6_r, encoded by HLX48_RS00845 and HLX48_RS00850.
- H2O + MNXM4026 => MNXM741173 + MNXM1105732 in the cytosol_6. MNXR101011_c6, encoded by HLX48_RS03870 or HLX48_RS10255 or HLX48_RS11205.
- MNXM232 + MNXM731835 => MNXM23 + MNXM191 in the cytosol_6. MNXR101273_c6, encoded by HLX48_RS11485 and HLX48_RS11490 and HLX48_RS11495.
- MNXM741276 => H2O + MNXM1792 in the cytosol_6. MNXR145545_c6, encoded by HLX48_RS13860.
- H2O + MNXM432 => MNXM9 + MNXM625 in the cytosol_6. MNXR102036_c6, encoded by HLX48_RS04040.
- MNXM732166 + MNXM733031 => MNXM1104823 + MNXM732761 in the cytosol_6. MNXR145901_c6, encoded by HLX48_RS04940.
- H2O + MNXM734044 => MNXM9 + MNXM734041 in the cytosol_6. MNXR145980_c6, encoded by HLX48_RS08475 or HLX48_RS10685.
- H2O + MNXM741595 => MNXM1 + MNXM39 + MNXM490899 in the cytosol_6. MNXR104357_c6, encoded by HLX48_RS03810.
- H2O + MNXM1757 => MNXM25 + MNXM741173 in the cytosol_6. MNXR104362_c6, encoded by HLX48_RS01740.
- H2O + MNXM2137 => 2 MNXM2339 in the cytosol_6. MNXR95638_c6, encoded by HLX48_RS09895.
- 2 MNXM2339 => H2O + MNXM2137 in the cytosol_6. MNXR95638_c6_r, encoded by HLX48_RS09895.
- MNXM1885 => MNXM731917 in the cytosol_6. MNXR107928_c6, encoded by HLX48_RS13865.
- MNXM731917 => MNXM1885 in the cytosol_6. MNXR107928_c6_r, encoded by HLX48_RS13865.
- MNXM733628 => MNXM10656 in the cytosol_6. MNXR108091_c6, encoded by HLX48_RS12500.
- MNXM10656 => MNXM733628 in the cytosol_6. MNXR108091_c6_r, encoded by HLX48_RS12500.
- MNXM1107724 => H2O + MNXM727487 in the cytosol_6. MNXR148444_c6, encoded by HLX48_RS00845 and HLX48_RS00850.
- H2O + MNXM727487 => MNXM1107724 in the cytosol_6. MNXR148444_c6_r, encoded by HLX48_RS00845 and HLX48_RS00850.
- MNXM10122 => H2O + MNXM12665 in the cytosol_6. MNXR108733_c6, encoded by HLX48_RS01300.
- H2O + MNXM12665 => MNXM10122 in the cytosol_6. MNXR108733_c6_r, encoded by HLX48_RS01300.
- MNXM31340 => H2O + MNXM730235 in the cytosol_6. MNXR104802_c6, no gene assigned.
- H2O + MNXM730235 => MNXM31340 in the cytosol_6. MNXR104802_c6_r, no gene assigned.
- MNXM1106027 => MNXM1104257 in the cytosol_6. MNXR189175_c6, encoded by HLX48_RS05685.
- MNXM1104257 => MNXM1106027 in the cytosol_6. MNXR189175_c6_r, encoded by HLX48_RS05685.
- H2O + MNXM731697 => MNXM9 + MNXM1107955 in the cytosol_6. MNXR191116_c6, encoded by HLX48_RS11245.
- H2O + MNXM1103843 => MNXM1104611 in the cytosol_6. MNXR190748_c6, encoded by HLX48_RS02415 and HLX48_RS05685.
- MNXM1104611 => H2O + MNXM1103843 in the cytosol_6. MNXR190748_c6_r, encoded by HLX48_RS02415 and HLX48_RS05685.
- MNXM1104611 => H2O + MNXM1103918 in the cytosol_6. MNXR188888_c6_r, encoded by HLX48_RS02415 and HLX48_RS05685.
- H2O + MNXM1103918 => MNXM1104611 in the cytosol_6. MNXR188888_c6, encoded by HLX48_RS02415 and HLX48_RS05685.
- MNXM728726 => H2O + MNXM728706 in the cytosol_6. MNXR152635_c6, encoded by HLX48_RS09995 or HLX48_RS13170.
- H2O + MNXM728706 => MNXM738489 in the cytosol_6. MNXR152633_c6_r, encoded by HLX48_RS09995 or HLX48_RS13170.
- MNXM738489 => H2O + MNXM728706 in the cytosol_6. MNXR152633_c6, encoded by HLX48_RS09995 or HLX48_RS13170.
- MNXM733050 => H2O + MNXM728716 in the cytosol_6. MNXR152638_c6, encoded by HLX48_RS00875 or HLX48_RS02405 or HLX48_RS04335 or HLX48_RS05570 or HLX48_RS09995 or HLX48_RS13170.
- H2O + MNXM728716 => MNXM733050 in the cytosol_6. MNXR152638_c6_r, encoded by HLX48_RS00875 or HLX48_RS02405 or HLX48_RS04335 or HLX48_RS05570 or HLX48_RS09995 or HLX48_RS13170.
- MNXM733097 => H2O + MNXM728711 in the cytosol_6. MNXR152628_c6, encoded by HLX48_RS00875 or HLX48_RS02405 or HLX48_RS04335 or HLX48_RS05570 or HLX48_RS09995 or HLX48_RS13170.
- H2O + MNXM728711 => MNXM733097 in the cytosol_6. MNXR152628_c6_r, encoded by HLX48_RS00875 or HLX48_RS02405 or HLX48_RS04335 or HLX48_RS05570 or HLX48_RS09995 or HLX48_RS13170.
- MNXM733097 => H2O + MNXM8061 in the cytosol_6. MNXR135327_c6, encoded by HLX48_RS09995 or HLX48_RS13170.
- H2O + MNXM8061 => MNXM733097 in the cytosol_6. MNXR135327_c6_r, encoded by HLX48_RS09995 or HLX48_RS13170.
- MNXM728731 => H2O + MNXM733433 in the cytosol_6. MNXR152619_c6, encoded by HLX48_RS00875 or HLX48_RS02405 or HLX48_RS04335 or HLX48_RS05570 or HLX48_RS09995 or HLX48_RS13170.
- MNXM733433 => MNXM5086 in the cytosol_6. MNXR111240_c6, encoded by HLX48_RS13170 or HLX48_RS13170.
- MNXM5086 => MNXM733433 in the cytosol_6. MNXR111240_c6_r, encoded by HLX48_RS13170 or HLX48_RS13170.
- H2O + MNXM733433 => MNXM728731 in the cytosol_6. MNXR152619_c6_r, encoded by HLX48_RS00875 or HLX48_RS02405 or HLX48_RS04335 or HLX48_RS05570 or HLX48_RS09995 or HLX48_RS13170.
- MNXM725897 => H2O + MNXM728591 in the cytosol_6. MNXR152642_c6, encoded by HLX48_RS00875 or HLX48_RS02405 or HLX48_RS04335 or HLX48_RS05570 or HLX48_RS09995 or HLX48_RS13170.
- MNXM728567 => H2O + MNXM728724 in the cytosol_6. MNXR152626_c6, encoded by HLX48_RS00875 or HLX48_RS02405 or HLX48_RS04335 or HLX48_RS05570 or HLX48_RS09995 or HLX48_RS13170.
- H2O + MNXM728724 => MNXM728567 in the cytosol_6. MNXR152626_c6_r, encoded by HLX48_RS00875 or HLX48_RS02405 or HLX48_RS04335 or HLX48_RS05570 or HLX48_RS09995 or HLX48_RS13170.
- MNXM13765 => MNXM31570 in the cytosol_6. MNXR135350_c6, encoded by HLX48_RS05685.
- MNXM31570 => MNXM13765 in the cytosol_6. MNXR135350_c6_r, encoded by HLX48_RS05685.
- MNXM6556 => H2O + MNXM5961 in the cytosol_6. MNXR94882_c6, encoded by HLX48_RS09995 or HLX48_RS13170.
- MNXM735183 => H2O + MNXM728720 in the cytosol_6. MNXR152631_c6, encoded by HLX48_RS09995 or HLX48_RS13170.
- MNXM6557 => H2O + MNXM5958 in the cytosol_6. MNXR94884_c6, encoded by HLX48_RS09995 or HLX48_RS13170.
- MNXM725905 => MNXM737240 in the cytosol_6. MNXR152719_c6, encoded by HLX48_RS10100.
- 5 H2O + MNXM737240 => 6 MNXM1137670 in the cytosol_6. MNXR136140_c6, encoded by HLX48_RS10100.
- MNXM737240 => MNXM725905 in the cytosol_6. MNXR152719_c6_r, encoded by HLX48_RS10100.
- H2O + MNXM5672 => MNXM4151 in the cytosol_6. MNXR96661_c6, no gene assigned.
- MNXM4151 => H2O + MNXM5672 in the cytosol_6. MNXR96661_c6_r, no gene assigned.
- H2O + MNXM5672 => MNXM4571 in the cytosol_6. MNXR104018_c6_r, no gene assigned.
- MNXM4571 => H2O + MNXM5672 in the cytosol_6. MNXR104018_c6, no gene assigned.
- H2O + MNXM5673 => MNXM726967 in the cytosol_6. MNXR150830_c6, no gene assigned.
- MNXM726967 => H2O + MNXM5673 in the cytosol_6. MNXR150830_c6_r, no gene assigned.
- H2O + MNXM5673 => MNXM4856 in the cytosol_6. MNXR104019_c6_r, no gene assigned.
- MNXM4856 => H2O + MNXM5673 in the cytosol_6. MNXR104019_c6, no gene assigned.
- MNXM8 + MNXM10094 => MNXM1 + MNXM10 + MNXM8125 in the cytosol_6. MNXR115731_c6, encoded by HLX48_RS09380.
- MNXM901 => MNXM1238 in the cytosol_6. MNXR105224_c6, encoded by HLX48_RS05810.
- MNXM1238 => MNXM901 in the cytosol_6. MNXR105224_c6_r, encoded by HLX48_RS05810.
- MNXM8 + MNXM727182 => MNXM1 + MNXM10 + MNXM65054 in the cytosol_6. MNXR151270_c6, encoded by HLX48_RS11795.
- MNXM9682 => H2O + MNXM8015 in the cytosol_6. MNXR134874_c6, encoded by HLX48_RS13170.
- H2O + MNXM8015 => MNXM9682 in the cytosol_6. MNXR134874_c6_r, encoded by HLX48_RS13170.
- MNXM10446 => H2O + MNXM8220 in the cytosol_6. MNXR134866_c6, encoded by HLX48_RS13170.
- H2O + MNXM8220 => MNXM10446 in the cytosol_6. MNXR134866_c6_r, encoded by HLX48_RS13170.
- MNXM10326 => H2O + MNXM8176 in the cytosol_6. MNXR134883_c6, encoded by HLX48_RS09995 or HLX48_RS13170.
- H2O + MNXM8176 => MNXM10326 in the cytosol_6. MNXR134883_c6_r, encoded by HLX48_RS09995 or HLX48_RS13170.
- MNXM10422 => H2O + MNXM8210 in the cytosol_6. MNXR134887_c6, encoded by HLX48_RS09995 or HLX48_RS13170.
- H2O + MNXM8210 => MNXM10422 in the cytosol_6. MNXR134887_c6_r, encoded by HLX48_RS09995 or HLX48_RS13170.
- MNXM9670 => H2O + MNXM8011 in the cytosol_6. MNXR134895_c6, encoded by HLX48_RS13170 or HLX48_RS09995.
- H2O + MNXM8011 => MNXM9670 in the cytosol_6. MNXR134895_c6_r, encoded by HLX48_RS13170 or HLX48_RS09995.
- MNXM10368 => H2O + MNXM8197 in the cytosol_6. MNXR134862_c6, encoded by HLX48_RS13170.
- H2O + MNXM8197 => MNXM10368 in the cytosol_6. MNXR134862_c6_r, encoded by HLX48_RS13170.
- MNXM9698 => H2O + MNXM8024 in the cytosol_6. MNXR134878_c6, encoded by HLX48_RS09995 or HLX48_RS13170.
- H2O + MNXM8024 => MNXM9698 in the cytosol_6. MNXR134878_c6_r, encoded by HLX48_RS09995 or HLX48_RS13170.
- H2O + MNXM8 + MNXM2212 => 2 MNXM1 + MNXM10 + MNXM29 in the cytosol_6. MNXR95752_c6, encoded by HLX48_RS08190 and HLX48_RS04070 and HLX48_RS01630 and HLX48_RS04220 and HLX48_RS01780 and HLX48_RS08850.
- MNXM9706 => H2O + MNXM8027 in the cytosol_6. MNXR134903_c6, encoded by HLX48_RS13170 or HLX48_RS09995.
- H2O + MNXM8027 => MNXM9706 in the cytosol_6. MNXR134903_c6_r, encoded by HLX48_RS13170 or HLX48_RS09995.
- H2O + MNXM8 + MNXM1745 => 2 MNXM1 + MNXM10 + MNXM728089 in the cytosol_6. MNXR152949_c6, encoded by HLX48_RS08190 and HLX48_RS04070 and HLX48_RS01630 and HLX48_RS04220 and HLX48_RS01780 and HLX48_RS08850.
- H2O + MNXM1108073 => MNXM1 + MNXM9 + MNXM727604 in the cytosol_6. MNXR95410_c6, encoded by HLX48_RS08305.
- MNXM9694 => H2O + MNXM8019 in the cytosol_6. MNXR134899_c6, encoded by HLX48_RS13170.
- H2O + MNXM8019 => MNXM9694 in the cytosol_6. MNXR134899_c6_r, encoded by HLX48_RS13170.
- MNXM9653 => H2O + MNXM8004 in the cytosol_6. MNXR134870_c6, encoded by HLX48_RS09995 or HLX48_RS13170.
- H2O + MNXM8004 => MNXM9653 in the cytosol_6. MNXR134870_c6_r, encoded by HLX48_RS09995 or HLX48_RS13170.
- MNXM10474 => H2O + MNXM8226 in the cytosol_6. MNXR134891_c6, encoded by HLX48_RS13170.
- H2O + MNXM8226 => MNXM10474 in the cytosol_6. MNXR134891_c6_r, encoded by HLX48_RS13170.
- MNXM733306 => H2O + MNXM728708 in the cytosol_6. MNXR152622_c6, encoded by HLX48_RS09995 or HLX48_RS13170.
- H2O + MNXM728708 => MNXM733306 in the cytosol_6. MNXR152622_c6_r, encoded by HLX48_RS09995 or HLX48_RS13170.
- MNXM10217 => H2O + MNXM8149 in the cytosol_6. MNXR134858_c6, encoded by HLX48_RS09995 or HLX48_RS13170.
- H2O + MNXM8149 => MNXM10217 in the cytosol_6. MNXR134858_c6_r, encoded by HLX48_RS09995 or HLX48_RS13170.
- H2O + MNXM730139 => MNXM87122 in the cytosol_6. MNXR152203_c6, encoded by HLX48_RS02710 and HLX48_RS10460.
- MNXM87122 => H2O + MNXM730139 in the cytosol_6. MNXR152203_c6_r, encoded by HLX48_RS02710 and HLX48_RS10460.
- MNXM3630 => MNXM4026 in the cytosol_6. MNXR95690_c6, encoded by HLX48_RS13425.
- MNXM4026 => MNXM3630 in the cytosol_6. MNXR95690_c6_r, encoded by HLX48_RS13425.
- MNXM741742 => H2O + MNXM727019 in the cytosol_6. MNXR145837_c6, encoded by HLX48_RS09995.
- MNXM736064 => MNXM1091957 in the cytosol_2. MNXR154019_c2, no gene assigned.
- MNXM1091957 => MNXM736064 in the cytosol_2. MNXR154019_c2_r, no gene assigned.
- MNXM734859 => MNXM735691 in the cytosol_2. MNXR153009_c2, encoded by HLX44_RS14835.
- MNXM735691 => MNXM734859 in the cytosol_2. MNXR153009_c2_r, encoded by HLX44_RS14835.
- MNXM727086 => MNXM730308 in the cytosol_2. MNXR151150_c2, no gene assigned.
- MNXM734 => H2O + MNXM732866 in the cytosol_2. MNXR97358_c2, encoded by HLX44_RS00825 or HLX44_RS03425.
- 3 H2O + MNXM883 => 2 MNXM1 + 3 MNXM729151 in the cytosol_2. MNXR153455_c2, encoded by HLX44_RS04740.
- H2O + MNXM883 => MNXM145882 in the cytosol_2. MNXR97938_c2, encoded by HLX44_RS03495 or HLX44_RS04740.
- H2O + MNXM725918 => MNXM1105858 + MNXM1105810 in the cytosol_2. MNXR153570_c2, encoded by HLX44_RS11320 or HLX44_RS14185.
- MNXM1107694 => H2O + MNXM854 in the cytosol_2. MNXR153725_c2, encoded by HLX44_RS23135.
- MNXM854 => MNXM23 + MNXM475 in the cytosol_2. MNXR100219_c2, no gene assigned.
- MNXM1107695 => H2O + MNXM854 in the cytosol_2. MNXR145040_c2, encoded by HLX44_RS22865.
- H2O + MNXM727715 => 2 MNXM29 in the cytosol_2. MNXR100345_c2, encoded by HLX44_RS06845.
- H2O + MNXM735601 => MNXM1 + MNXM9 + MNXM494 in the cytosol_2. MNXR100653_c2, encoded by HLX44_RS02720.
- H2O + 4 MNXM554 => 4 MNXM729302 + MNXM547 in the cytosol_2. MNXR100658_c2, encoded by HLX44_RS15210.
- MNXM547 => H2O + MNXM414 in the cytosol_2. MNXR105139_c2, encoded by HLX44_RS10405 or HLX44_RS15215.
- MNXM741109 => H2O + MNXM1706 in the cytosol_2. MNXR100827_c2, encoded by HLX44_RS15160 and HLX44_RS15155.
- H2O + MNXM1706 => MNXM730929 in the cytosol_2. MNXR100826_c2, encoded by HLX44_RS15160 and HLX44_RS15155.
- MNXM730929 => MNXM741109 in the cytosol_2. MNXR113536_c2, encoded by HLX44_RS15160 and HLX44_RS15155.
- MNXM741109 => MNXM730929 in the cytosol_2. MNXR113536_c2_r, encoded by HLX44_RS15160 and HLX44_RS15155.
- MNXM730929 => H2O + MNXM1706 in the cytosol_2. MNXR100826_c2_r, encoded by HLX44_RS15160 and HLX44_RS15155.
- H2O + MNXM1706 => MNXM741109 in the cytosol_2. MNXR100827_c2_r, encoded by HLX44_RS15160 and HLX44_RS15155.
- H2O + MNXM355 => MNXM729302 + MNXM1108016 in the cytosol_2. MNXR101969_c2, encoded by HLX44_RS07270.
- H2O + MNXM355 => MNXM9 + MNXM1101283 in the cytosol_2. MNXR188509_c2, encoded by HLX44_RS11740.
- H2O + MNXM216 => MNXM729302 + MNXM274 in the cytosol_2. MNXR101977_c2, encoded by HLX44_RS18750 or HLX44_RS20550 or HLX44_RS21150.
- H2O + MNXM432 => MNXM9 + MNXM625 in the cytosol_2. MNXR102036_c2, encoded by HLX44_RS11740 or HLX44_RS20545.
- MNXM732166 + MNXM733031 => MNXM1104823 + MNXM732761 in the cytosol_2. MNXR145901_c2, encoded by HLX44_RS17235.
- H2O + MNXM734044 => MNXM9 + MNXM734041 in the cytosol_2. MNXR145980_c2, encoded by HLX44_RS08880.
- MNXM733618 => MNXM731755 in the cytosol_2. MNXR146304_c2, encoded by HLX44_RS05930 or HLX44_RS10695.
- MNXM731755 => MNXM733618 in the cytosol_2. MNXR146304_c2_r, encoded by HLX44_RS05930 or HLX44_RS10695.
- MNXM731755 => MNXM733623 in the cytosol_2. MNXR146305_c2_r, encoded by HLX44_RS10695.
- MNXM733623 => MNXM731755 in the cytosol_2. MNXR146305_c2, encoded by HLX44_RS10695.
- MNXM731755 => MNXM5074 in the cytosol_2. MNXR116248_c2_r, encoded by HLX44_RS10695.
- MNXM5074 => MNXM731755 in the cytosol_2. MNXR116248_c2, encoded by HLX44_RS10695.
- MNXM731755 => MNXM3536 in the cytosol_2. MNXR173299_c2_r, encoded by HLX44_RS10695.
- MNXM3536 => MNXM731755 in the cytosol_2. MNXR173299_c2, encoded by HLX44_RS10695.
- MNXM3536 => MNXM5074 in the cytosol_2. MNXR114134_c2, encoded by HLX44_RS10705.
- MNXM5074 => MNXM3536 in the cytosol_2. MNXR114134_c2_r, encoded by HLX44_RS10705.
- H2O + MNXM729177 => MNXM25 + MNXM644 in the cytosol_2. MNXR104300_c2, encoded by HLX44_RS00685 or HLX44_RS01990 or HLX44_RS08615.
- MNXM727527 => H2O + MNXM1212 in the cytosol_2. MNXR148516_c2, encoded by HLX44_RS09050.
- MNXM1108369 => MNXM1104370 in the cytosol_2. MNXR151394_c2, encoded by HLX44_RS03520 or HLX44_RS14280 or HLX44_RS23325.
- MNXM1104370 => MNXM1108369 in the cytosol_2. MNXR151394_c2_r, encoded by HLX44_RS03520 or HLX44_RS14280 or HLX44_RS23325.
- H2O + MNXM728418 => MNXM1 + MNXM341 in the cytosol_2. MNXR147357_c2, no gene assigned.
- MNXM461 => MNXM735686 in the cytosol_2. MNXR147408_c2, encoded by HLX44_RS14835.
- MNXM735686 => MNXM461 in the cytosol_2. MNXR147408_c2_r, encoded by HLX44_RS14835.
- MNXM735686 => MNXM730690 in the cytosol_2. MNXR173238_c2_r, encoded by HLX44_RS14835.
- MNXM730690 => MNXM735686 in the cytosol_2. MNXR173238_c2, encoded by HLX44_RS14835.
- MNXM735686 => MNXM735718 in the cytosol_2. MNXR173239_c2_r, encoded by HLX44_RS14835.
- MNXM735718 => MNXM735686 in the cytosol_2. MNXR173239_c2, encoded by HLX44_RS14835.
- MNXM1102164 => H2O + MNXM726867 in the cytosol_2. MNXR151619_c2, encoded by HLX44_RS19485.
- MNXM1105949 => MNXM1105950 in the cytosol_2. MNXR147943_c2, encoded by HLX44_RS03520 or HLX44_RS11375 or HLX44_RS14280 or HLX44_RS23325.
- MNXM1105950 => MNXM1105949 in the cytosol_2. MNXR147943_c2_r, encoded by HLX44_RS03520 or HLX44_RS11375 or HLX44_RS14280 or HLX44_RS23325.
- H2O + MNXM736523 => MNXM162284 in the cytosol_2. MNXR147989_c2, encoded by HLX44_RS21150.
- MNXM162284 => H2O + MNXM736523 in the cytosol_2. MNXR147989_c2_r, encoded by HLX44_RS21150.
- MNXM1885 => MNXM731917 in the cytosol_2. MNXR107928_c2, encoded by HLX44_RS12565.
- MNXM731917 => MNXM1885 in the cytosol_2. MNXR107928_c2_r, encoded by HLX44_RS12565.
- MNXM733628 => MNXM10656 in the cytosol_2. MNXR108091_c2, encoded by HLX44_RS11840.
- MNXM10656 => MNXM733628 in the cytosol_2. MNXR108091_c2_r, encoded by HLX44_RS11840.
- H2O + MNXM4223 => MNXM2137 in the cytosol_2. MNXR108178_c2, encoded by HLX44_RS04320.
- MNXM2137 => H2O + MNXM4223 in the cytosol_2. MNXR108178_c2_r, encoded by HLX44_RS04320.
- MNXM1107724 => H2O + MNXM727487 in the cytosol_2. MNXR148444_c2, encoded by HLX44_RS15160 and HLX44_RS15155.
- H2O + MNXM727487 => MNXM1107724 in the cytosol_2. MNXR148444_c2_r, encoded by HLX44_RS15160 and HLX44_RS15155.
- H2O + MNXM728134 => 2 MNXM1 + MNXM11 + MNXM729422 in the cytosol_2. MNXR146121_c2, encoded by HLX44_RS09355.
- MNXM10122 => H2O + MNXM12665 in the cytosol_2. MNXR108733_c2, encoded by HLX44_RS05755.
- H2O + MNXM12665 => MNXM10122 in the cytosol_2. MNXR108733_c2_r, encoded by HLX44_RS05755.
- MNXM729034 => MNXM1709 in the cytosol_2. MNXR148698_c2, encoded by HLX44_RS09865.
- MNXM1709 => MNXM729034 in the cytosol_2. MNXR148698_c2_r, encoded by HLX44_RS09865.
- MNXM31340 => H2O + MNXM730235 in the cytosol_2. MNXR104802_c2, no gene assigned.
- H2O + MNXM730235 => MNXM31340 in the cytosol_2. MNXR104802_c2_r, no gene assigned.
- MNXM1106027 => MNXM1104257 in the cytosol_2. MNXR189175_c2, encoded by HLX44_RS06395.
- MNXM1104257 => MNXM1106027 in the cytosol_2. MNXR189175_c2_r, encoded by HLX44_RS06395.
- H2O + MNXM1103843 => MNXM1104611 in the cytosol_2. MNXR190748_c2, encoded by HLX44_RS14975 or HLX44_RS16330.
- MNXM1104611 => H2O + MNXM1103843 in the cytosol_2. MNXR190748_c2_r, encoded by HLX44_RS14975 or HLX44_RS16330.
- MNXM1104611 => H2O + MNXM1103918 in the cytosol_2. MNXR188888_c2_r, encoded by HLX44_RS14975 or HLX44_RS16330.
- H2O + MNXM1103918 => MNXM1104611 in the cytosol_2. MNXR188888_c2, encoded by HLX44_RS14975 or HLX44_RS16330.
- MNXM733050 => H2O + MNXM728716 in the cytosol_2. MNXR152638_c2, encoded by HLX44_RS04150 or HLX44_RS04220 or HLX44_RS09055 or HLX44_RS14605 or HLX44_RS14965 or HLX44_RS15980 or HLX44_RS19720 or HLX44_RS15835.
- H2O + MNXM728716 => MNXM733050 in the cytosol_2. MNXR152638_c2_r, encoded by HLX44_RS04150 or HLX44_RS04220 or HLX44_RS09055 or HLX44_RS14605 or HLX44_RS14965 or HLX44_RS15980 or HLX44_RS19720 or HLX44_RS15835.
- MNXM733097 => H2O + MNXM728711 in the cytosol_2. MNXR152628_c2, encoded by HLX44_RS04150 or HLX44_RS04220 or HLX44_RS09055 or HLX44_RS14605 or HLX44_RS14965 or HLX44_RS15980 or HLX44_RS19720 or HLX44_RS15835.
- H2O + MNXM728711 => MNXM733097 in the cytosol_2. MNXR152628_c2_r, encoded by HLX44_RS04150 or HLX44_RS04220 or HLX44_RS09055 or HLX44_RS14605 or HLX44_RS14965 or HLX44_RS15980 or HLX44_RS19720 or HLX44_RS15835.
- MNXM733097 => H2O + MNXM8061 in the cytosol_2. MNXR135327_c2, encoded by HLX44_RS15835.
- H2O + MNXM8061 => MNXM733097 in the cytosol_2. MNXR135327_c2_r, encoded by HLX44_RS15835.
- MNXM728731 => H2O + MNXM733433 in the cytosol_2. MNXR152619_c2, encoded by HLX44_RS04150 or HLX44_RS04220 or HLX44_RS09055 or HLX44_RS14605 or HLX44_RS14965 or HLX44_RS15980 or HLX44_RS19720 or HLX44_RS15835.
- H2O + MNXM733433 => MNXM728731 in the cytosol_2. MNXR152619_c2_r, encoded by HLX44_RS04150 or HLX44_RS04220 or HLX44_RS09055 or HLX44_RS14605 or HLX44_RS14965 or HLX44_RS15980 or HLX44_RS19720 or HLX44_RS15835.
- MNXM725897 => H2O + MNXM728591 in the cytosol_2. MNXR152642_c2, encoded by HLX44_RS04150 or HLX44_RS04220 or HLX44_RS09055 or HLX44_RS14605 or HLX44_RS14965 or HLX44_RS15980 or HLX44_RS19720 or HLX44_RS15835.
- MNXM728567 => H2O + MNXM728724 in the cytosol_2. MNXR152626_c2, encoded by HLX44_RS04150 or HLX44_RS04220 or HLX44_RS09055 or HLX44_RS14605 or HLX44_RS14965 or HLX44_RS15980 or HLX44_RS19720 or HLX44_RS15835.
- H2O + MNXM728724 => MNXM728567 in the cytosol_2. MNXR152626_c2_r, encoded by HLX44_RS04150 or HLX44_RS04220 or HLX44_RS09055 or HLX44_RS14605 or HLX44_RS14965 or HLX44_RS15980 or HLX44_RS19720 or HLX44_RS15835.
- MNXM737380 => MNXM731943 in the cytosol_2. MNXR147740_c2, encoded by HLX44_RS19125 or HLX44_RS21350.
- MNXM731943 => MNXM737380 in the cytosol_2. MNXR147740_c2_r, encoded by HLX44_RS19125 or HLX44_RS21350.
- H2O + MNXM736940 => MNXM727746 in the cytosol_2. MNXR148024_c2, encoded by HLX44_RS13400.
- MNXM727746 => H2O + MNXM736940 in the cytosol_2. MNXR148024_c2_r, encoded by HLX44_RS13400.
- MNXM731619 => H2O + MNXM46924 in the cytosol_2. MNXR148062_c2, encoded by HLX44_RS14975 or HLX44_RS16330.
- H2O + MNXM46924 => MNXM731619 in the cytosol_2. MNXR148062_c2_r, encoded by HLX44_RS14975 or HLX44_RS16330.
- H2O + MNXM727115 => MNXM1105934 + MNXM737637 in the cytosol_2. MNXR148823_c2, encoded by HLX44_RS17780.
- H2O + MNXM727104 => MNXM727115 + MNXM162496 in the cytosol_2. MNXR135345_c2, encoded by HLX44_RS04945.
- MNXM727115 + MNXM162496 => H2O + MNXM727104 in the cytosol_2. MNXR135345_c2_r, encoded by HLX44_RS04945.
- H2O + MNXM727104 => MNXM1108176 + MNXM727115 in the cytosol_2. MNXR148855_c2, encoded by HLX44_RS04945.
- H2O + MNXM727115 => MNXM737637 + MNXM2543 in the cytosol_2. MNXR173393_c2, encoded by HLX44_RS17780.
- H2O + MNXM727104 => MNXM112 + MNXM727115 in the cytosol_2. MNXR173397_c2, encoded by HLX44_RS04945.
- H2O + MNXM727104 => MNXM1108175 + MNXM727115 in the cytosol_2. MNXR173398_c2, encoded by HLX44_RS04945.
- MNXM13765 => MNXM31570 in the cytosol_2. MNXR135350_c2, no gene assigned.
- MNXM31570 => MNXM13765 in the cytosol_2. MNXR135350_c2_r, no gene assigned.
- MNXM1107695 => H2O + MNXM2923 in the cytosol_2. MNXR150129_c2, encoded by HLX44_RS22865.
- MNXM6556 => H2O + MNXM5961 in the cytosol_2. MNXR94882_c2, encoded by HLX44_RS15835.
- MNXM735183 => H2O + MNXM728720 in the cytosol_2. MNXR152631_c2, encoded by HLX44_RS15835.
- MNXM6557 => H2O + MNXM5958 in the cytosol_2. MNXR94884_c2, encoded by HLX44_RS15835.
- MNXM725905 => MNXM737240 in the cytosol_2. MNXR152719_c2, encoded by HLX44_RS13430 or HLX44_RS16650.
- 5 H2O + MNXM737240 => 6 MNXM1137670 in the cytosol_2. MNXR136140_c2, encoded by HLX44_RS13430 or HLX44_RS16650.
- MNXM737240 => MNXM725905 in the cytosol_2. MNXR152719_c2_r, encoded by HLX44_RS13430 or HLX44_RS16650.
- MNXM729033 => MNXM9776 in the cytosol_2. MNXR136437_c2, encoded by HLX44_RS09865.
- MNXM9776 => MNXM729033 in the cytosol_2. MNXR136437_c2_r, encoded by HLX44_RS09865.
- MNXM11919 => MNXM101100 in the cytosol_2. MNXR137709_c2, encoded by HLX44_RS01340.
- MNXM101100 => MNXM11919 in the cytosol_2. MNXR137709_c2_r, encoded by HLX44_RS01340.
- MNXM2337 => MNXM1102166 in the cytosol_2. MNXR189210_c2, encoded by HLX44_RS19470.
- MNXM1102166 => MNXM2337 in the cytosol_2. MNXR189210_c2_r, encoded by HLX44_RS19470.
- MNXM733306 => H2O + MNXM728708 in the cytosol_2. MNXR152622_c2, encoded by HLX44_RS05170 and HLX44_RS15835.
- H2O + MNXM728708 => MNXM733306 in the cytosol_2. MNXR152622_c2_r, encoded by HLX44_RS05170 and HLX44_RS15835.
- H2O + MNXM730139 => MNXM87122 in the cytosol_2. MNXR152203_c2, encoded by HLX44_RS14660 and HLX44_RS00165 and HLX44_RS21210 and HLX44_RS01520 and HLX44_RS00615 and HLX44_RS06335 and HLX44_RS01670.
- MNXM87122 => H2O + MNXM730139 in the cytosol_2. MNXR152203_c2_r, encoded by HLX44_RS14660 and HLX44_RS00165 and HLX44_RS21210 and HLX44_RS01520 and HLX44_RS00615 and HLX44_RS06335 and HLX44_RS01670.
- MNXM727819 => MNXM4641 in the cytosol_2. MNXR151709_c2, encoded by HLX44_RS10695.
- MNXM4641 => MNXM727819 in the cytosol_2. MNXR151709_c2_r, encoded by HLX44_RS10695.
- MNXM741742 => H2O + MNXM727019 in the cytosol_2. MNXR145837_c2, encoded by HLX44_RS05170 and HLX44_RS15835.
- H2O + MNXM759 => MNXM9 + MNXM1802 in the cytosol_5. MNXR95024_c5, encoded by HLX47_RS00660.
- H2O + MNXM729216 => MNXM1105999 + MNXM731834 in the cytosol_5. MNXR151353_c5, encoded by HLX47_RS05335.
- MNXM737371 => MNXM728322 in the cytosol_5. MNXR95645_c5, encoded by HLX47_RS10240.
- MNXM728322 => MNXM737371 in the cytosol_5. MNXR95645_c5_r, no gene assigned.
- MNXM734859 => MNXM735691 in the cytosol_5. MNXR153009_c5, no gene assigned.
- MNXM735691 => MNXM734859 in the cytosol_5. MNXR153009_c5_r, encoded by HLX47_RS00860 or HLX47_RS05545.
- MNXM727086 => MNXM730308 in the cytosol_5. MNXR151150_c5, encoded by HLX47_RS05300.
- MNXM734 => H2O + MNXM732866 in the cytosol_5. MNXR97358_c5, no gene assigned.
- H2O + MNXM90185 => MNXM1 + MNXM740692 + MNXM750 in the cytosol_5. MNXR99125_c5, encoded by HLX47_RS11510.
- MNXM736226 => MNXM728349 in the cytosol_5. MNXR145147_c5, spontaneous (no gene).
- MNXM728349 => MNXM736226 in the cytosol_5. MNXR145147_c5_r, spontaneous (no gene).
- H2O + 4 MNXM554 => 4 MNXM729302 + MNXM547 in the cytosol_5. MNXR100658_c5, encoded by HLX47_RS13645.
- MNXM547 => H2O + MNXM414 in the cytosol_5. MNXR105139_c5, encoded by HLX47_RS07675.
- MNXM1176 => MNXM75 + MNXM23 in the cytosol_5. MNXR100679_c5, encoded by HLX47_RS08750.
- H2O + MNXM733877 => MNXM1176 in the cytosol_5. MNXR126136_c5, no gene assigned.
- MNXM732166 + MNXM733031 => MNXM1104823 + MNXM732761 in the cytosol_5. MNXR145901_c5, encoded by HLX47_RS02790.
- H2O + MNXM739994 => MNXM9 + MNXM739991 in the cytosol_5. MNXR145982_c5, no gene assigned.
- MNXM733618 => MNXM731755 in the cytosol_5. MNXR146304_c5, encoded by HLX47_RS13250.
- MNXM731755 => MNXM733618 in the cytosol_5. MNXR146304_c5_r, encoded by HLX47_RS12660.
- MNXM731755 => MNXM733623 in the cytosol_5. MNXR146305_c5_r, encoded by HLX47_RS06980 or HLX47_RS06975.
- MNXM733623 => MNXM731755 in the cytosol_5. MNXR146305_c5, encoded by HLX47_RS03730 or HLX47_RS03095 or HLX47_RS03075 or HLX47_RS08150 or HLX47_RS11135 or HLX47_RS12855.
- MNXM731755 => MNXM5074 in the cytosol_5. MNXR116248_c5_r, encoded by HLX47_RS00735.
- MNXM5074 => MNXM731755 in the cytosol_5. MNXR116248_c5, encoded by HLX47_RS00735.
- MNXM731755 => MNXM3536 in the cytosol_5. MNXR173299_c5_r, encoded by HLX47_RS00735.
- MNXM3536 => MNXM731755 in the cytosol_5. MNXR173299_c5, encoded by HLX47_RS00735.
- H2O + MNXM729177 => MNXM25 + MNXM644 in the cytosol_5. MNXR104300_c5, no gene assigned.
- MNXM1108369 => MNXM1104370 in the cytosol_5. MNXR151394_c5, no gene assigned.
- MNXM1104370 => MNXM1108369 in the cytosol_5. MNXR151394_c5_r, encoded by HLX47_RS01515 or HLX47_RS05115.
- MNXM461 => MNXM735686 in the cytosol_5. MNXR147408_c5, encoded by HLX47_RS08005.
- MNXM735686 => MNXM461 in the cytosol_5. MNXR147408_c5_r, encoded by HLX47_RS13260.
- MNXM735686 => MNXM730690 in the cytosol_5. MNXR173238_c5_r, encoded by HLX47_RS10265.
- MNXM730690 => MNXM735686 in the cytosol_5. MNXR173238_c5, encoded by HLX47_RS10265.
- MNXM735686 => MNXM735718 in the cytosol_5. MNXR173239_c5_r, encoded by HLX47_RS06460.
- MNXM735718 => MNXM735686 in the cytosol_5. MNXR173239_c5, no gene assigned.
- MNXM1106181 => MNXM728348 in the cytosol_5. MNXR145149_c5, encoded by HLX47_RS06890.
- MNXM728348 => MNXM1106181 in the cytosol_5. MNXR145149_c5_r, encoded by HLX47_RS02115 or HLX47_RS05540 or HLX47_RS05580 or HLX47_RS06180 or HLX47_RS12220 or HLX47_RS13135 or HLX47_RS13245 or HLX47_RS13790.
- MNXM1105949 => MNXM1105950 in the cytosol_5. MNXR147943_c5, encoded by HLX47_RS02115 or HLX47_RS05275 or HLX47_RS05540 or HLX47_RS05580 or HLX47_RS06180 or HLX47_RS12220 or HLX47_RS13135 or HLX47_RS13245 or HLX47_RS13790.
- MNXM1105950 => MNXM1105949 in the cytosol_5. MNXR147943_c5_r, encoded by HLX47_RS06930.
- MNXM733628 => MNXM10656 in the cytosol_5. MNXR108091_c5, encoded by HLX47_RS06105.
- MNXM10656 => MNXM733628 in the cytosol_5. MNXR108091_c5_r, encoded by HLX47_RS06105.
- MNXM1107724 => H2O + MNXM727487 in the cytosol_5. MNXR148444_c5, encoded by HLX47_RS07615.
- H2O + MNXM727487 => MNXM1107724 in the cytosol_5. MNXR148444_c5_r, encoded by HLX47_RS07615.
- H2O + MNXM728134 => 2 MNXM1 + MNXM11 + MNXM729422 in the cytosol_5. MNXR146121_c5, encoded by HLX47_RS01515 or HLX47_RS05115 or HLX47_RS05175.
- MNXM10122 => H2O + MNXM12665 in the cytosol_5. MNXR108733_c5, no gene assigned.
- H2O + MNXM12665 => MNXM10122 in the cytosol_5. MNXR108733_c5_r, encoded by HLX47_RS06930.
- MNXM1106027 => MNXM1104257 in the cytosol_5. MNXR189175_c5, encoded by HLX47_RS11410.
- MNXM1104257 => MNXM1106027 in the cytosol_5. MNXR189175_c5_r, encoded by HLX47_RS13120.
- H2O + MNXM1103843 => MNXM1104611 in the cytosol_5. MNXR190748_c5, encoded by HLX47_RS08335.
- MNXM1104611 => H2O + MNXM1103843 in the cytosol_5. MNXR190748_c5_r, encoded by HLX47_RS02490.
- MNXM1104611 => H2O + MNXM1103918 in the cytosol_5. MNXR188888_c5_r, encoded by HLX47_RS08335.
- H2O + MNXM1103918 => MNXM1104611 in the cytosol_5. MNXR188888_c5, encoded by HLX47_RS10575.
- MNXM728726 => H2O + MNXM728706 in the cytosol_5. MNXR152635_c5, encoded by HLX47_RS06920 or HLX47_RS12335.
- H2O + MNXM728706 => MNXM738489 in the cytosol_5. MNXR152633_c5_r, encoded by HLX47_RS12600.
- MNXM738489 => H2O + MNXM728706 in the cytosol_5. MNXR152633_c5, encoded by HLX47_RS12600.
- MNXM733050 => H2O + MNXM728716 in the cytosol_5. MNXR152638_c5, encoded by HLX47_RS06920 or HLX47_RS12335.
- H2O + MNXM728716 => MNXM733050 in the cytosol_5. MNXR152638_c5_r, encoded by HLX47_RS06920 or HLX47_RS12335.
- MNXM733097 => H2O + MNXM728711 in the cytosol_5. MNXR152628_c5, encoded by HLX47_RS06920 or HLX47_RS12335.
- H2O + MNXM728711 => MNXM733097 in the cytosol_5. MNXR152628_c5_r, encoded by HLX47_RS06920 or HLX47_RS12335.
- MNXM733097 => H2O + MNXM8061 in the cytosol_5. MNXR135327_c5, encoded by HLX47_RS02520.
- H2O + MNXM8061 => MNXM733097 in the cytosol_5. MNXR135327_c5_r, encoded by HLX47_RS09180.
- MNXM728731 => H2O + MNXM733433 in the cytosol_5. MNXR152619_c5, encoded by HLX47_RS06920 or HLX47_RS12335.
- H2O + MNXM733433 => MNXM728731 in the cytosol_5. MNXR152619_c5_r, encoded by HLX47_RS06920 or HLX47_RS12600.
- MNXM725897 => H2O + MNXM728591 in the cytosol_5. MNXR152642_c5, encoded by HLX47_RS06920 or HLX47_RS12600.
- MNXM728567 => H2O + MNXM728724 in the cytosol_5. MNXR152626_c5, encoded by HLX47_RS06920 or HLX47_RS12600.
- H2O + MNXM728724 => MNXM728567 in the cytosol_5. MNXR152626_c5_r, encoded by HLX47_RS06920 or HLX47_RS12600.
- MNXM733791 => MNXM737375 in the cytosol_5. MNXR107716_c5, encoded by HLX47_RS00735.
- MNXM737375 => MNXM733791 in the cytosol_5. MNXR107716_c5_r, encoded by HLX47_RS00735.
- H2O + MNXM727115 => MNXM1105934 + MNXM737637 in the cytosol_5. MNXR148823_c5, encoded by HLX47_RS06930.
- H2O + MNXM727104 => MNXM727115 + MNXM162496 in the cytosol_5. MNXR135345_c5, encoded by HLX47_RS07615.
- MNXM727115 + MNXM162496 => H2O + MNXM727104 in the cytosol_5. MNXR135345_c5_r, encoded by HLX47_RS03325.